Organism: Homo sapiens

Associated metabolites:
PA(20:4(5Z,8Z,11Z,14Z)/PGF1alpha); PA(20:4(5Z,8Z,11Z,14Z)/PGF2alpha); PA(20:4(5Z,8Z,11Z,14Z)/PGJ2); PA(20:4(5Z,8Z,11Z,14Z)/TXB2); PA(20:4(6E,8Z,11Z,13E)-2OH(5S,15S)/10:0); PA(20:4(6E,8Z,11Z,13E)-2OH(5S,15S)/12:0); PA(20:4(6E,8Z,11Z,13E)-2OH(5S,15S)/13:0); PA(20:4(6E,8Z,11Z,13E)-2OH(5S,15S)/14:0); PA(20:4(6E,8Z,11Z,13E)-2OH(5S,15S)/14:1(9Z)); PA(20:4(6E,8Z,11Z,13E)-2OH(5S,15S)/15:0); PA(20:4(6E,8Z,11Z,13E)-2OH(5S,15S)/16:0); PA(20:4(6E,8Z,11Z,13E)-2OH(5S,15S)/16:1(9Z)); PA(20:4(6E,8Z,11Z,13E)-2OH(5S,15S)/17:0); PA(20:4(6E,8Z,11Z,13E)-2OH(5S,15S)/18:0); PA(20:4(6E,8Z,11Z,13E)-2OH(5S,15S)/18:1(11Z)); PA(20:4(6E,8Z,11Z,13E)-2OH(5S,15S)/18:1(9Z)); PA(20:4(6E,8Z,11Z,13E)-2OH(5S,15S)/18:2(9Z,11Z)); PA(20:4(6E,8Z,11Z,13E)-2OH(5S,15S)/18:2(9Z,12Z)); PA(20:4(6E,8Z,11Z,13E)-2OH(5S,15S)/18:3(6Z,9Z,12Z)); PA(20:4(6E,8Z,11Z,13E)-2OH(5S,15S)/18:3(9Z,12Z,15Z)); PA(20:4(6E,8Z,11Z,13E)-2OH(5S,15S)/18:4(6Z,9Z,12Z,15Z)); PA(20:4(6E,8Z,11Z,13E)-2OH(5S,15S)/19:0); PA(20:4(6E,8Z,11Z,13E)-2OH(5S,15S)/19:2(10Z,13Z)); PA(20:4(6E,8Z,11Z,13E)-2OH(5S,15S)/20:0); PA(20:4(6E,8Z,11Z,13E)-2OH(5S,15S)/20:1(11Z)); PA(20:4(6E,8Z,11Z,13E)-2OH(5S,15S)/20:2(11Z,14Z)); PA(20:4(6E,8Z,11Z,13E)-2OH(5S,15S)/20:3(5Z,8Z,11Z)); PA(20:4(6E,8Z,11Z,13E)-2OH(5S,15S)/20:3(8Z,11Z,14Z)); PA(20:4(6E,8Z,11Z,13E)-2OH(5S,15S)/20:4(5Z,8Z,11Z,14Z)); PA(20:4(6E,8Z,11Z,13E)-2OH(5S,15S)/20:4(8Z,11Z,14Z,17Z)); PA(20:4(6E,8Z,11Z,13E)-2OH(5S,15S)/20:5(5Z,8Z,11Z,14Z,17Z)); PA(20:4(6E,8Z,11Z,13E)-2OH(5S,15S)/21:0); PA(20:4(6E,8Z,11Z,13E)-2OH(5S,15S)/22:0); PA(20:4(6E,8Z,11Z,13E)-2OH(5S,15S)/22:1(13Z)); PA(20:4(6E,8Z,11Z,13E)-2OH(5S,15S)/22:2(13Z,16Z)); PA(20:4(6E,8Z,11Z,13E)-2OH(5S,15S)/22:4(7Z,10Z,13Z,16Z)); PA(20:4(6E,8Z,11Z,13E)-2OH(5S,15S)/22:5(4Z,7Z,10Z,13Z,16Z)); PA(20:4(6E,8Z,11Z,13E)-2OH(5S,15S)/22:5(7Z,10Z,13Z,16Z,19Z)); PA(20:4(6E,8Z,11Z,13E)-2OH(5S,15S)/22:6(4Z,7Z,10Z,13Z,16Z,19Z)); PA(20:4(6E,8Z,11Z,13E)-2OH(5S,15S)/24:0); PA(20:4(6E,8Z,11Z,13E)-2OH(5S,15S)/24:1(15Z)); PA(20:4(6E,8Z,11Z,13E)-2OH(5S,15S)/2:0); PA(20:4(6E,8Z,11Z,13E)-2OH(5S,15S)/8:0); PA(20:4(6E,8Z,11Z,13E)-2OH(5S,15S)/a-13:0); PA(20:4(6E,8Z,11Z,13E)-2OH(5S,15S)/a-15:0); PA(20:4(6E,8Z,11Z,13E)-2OH(5S,15S)/a-17:0); PA(20:4(6E,8Z,11Z,13E)-2OH(5S,15S)/a-21:0); PA(20:4(6E,8Z,11Z,13E)-2OH(5S,15S)/a-25:0); PA(20:4(6E,8Z,11Z,13E)-2OH(5S,15S)/i-12:0); PA(20:4(6E,8Z,11Z,13E)-2OH(5S,15S)/i-13:0); PA(20:4(6E,8Z,11Z,13E)-2OH(5S,15S)/i-14:0); PA(20:4(6E,8Z,11Z,13E)-2OH(5S,15S)/i-15:0); PA(20:4(6E,8Z,11Z,13E)-2OH(5S,15S)/i-16:0); PA(20:4(6E,8Z,11Z,13E)-2OH(5S,15S)/i-17:0); PA(20:4(6E,8Z,11Z,13E)-2OH(5S,15S)/i-18:0); PA(20:4(6E,8Z,11Z,13E)-2OH(5S,15S)/i-19:0); PA(20:4(6E,8Z,11Z,13E)-2OH(5S,15S)/i-20:0); PA(20:4(6E,8Z,11Z,13E)-2OH(5S,15S)/i-21:0); PA(20:4(6E,8Z,11Z,13E)-2OH(5S,15S)/i-22:0); PA(20:4(6E,8Z,11Z,13E)-2OH(5S,15S)/i-24:0); PA(20:4(6E,8Z,11Z,13E)-2OH(5S,15S)/P-16:0); PA(20:4(6E,8Z,11Z,14Z)+=O(5)/10:0); PA(20:4(6E,8Z,11Z,14Z)+=O(5)/12:0); PA(20:4(6E,8Z,11Z,14Z)+=O(5)/13:0); PA(20:4(6E,8Z,11Z,14Z)+=O(5)/14:0); PA(20:4(6E,8Z,11Z,14Z)+=O(5)/14:1(9Z)); PA(20:4(6E,8Z,11Z,14Z)+=O(5)/15:0); PA(20:4(6E,8Z,11Z,14Z)+=O(5)/16:0); PA(20:4(6E,8Z,11Z,14Z)+=O(5)/16:1(9Z)); PA(20:4(6E,8Z,11Z,14Z)+=O(5)/17:0); PA(20:4(6E,8Z,11Z,14Z)+=O(5)/18:0); PA(20:4(6E,8Z,11Z,14Z)+=O(5)/18:1(11Z)); PA(20:4(6E,8Z,11Z,14Z)+=O(5)/18:1(9Z)); PA(20:4(6E,8Z,11Z,14Z)+=O(5)/18:2(9Z,11Z)); PA(20:4(6E,8Z,11Z,14Z)+=O(5)/18:2(9Z,12Z)); PA(20:4(6E,8Z,11Z,14Z)+=O(5)/18:3(6Z,9Z,12Z)); PA(20:4(6E,8Z,11Z,14Z)+=O(5)/18:3(9Z,12Z,15Z)); PA(20:4(6E,8Z,11Z,14Z)+=O(5)/18:4(6Z,9Z,12Z,15Z)); PA(20:4(6E,8Z,11Z,14Z)+=O(5)/19:0); PA(20:4(6E,8Z,11Z,14Z)+=O(5)/19:2(10Z,13Z)); PA(20:4(6E,8Z,11Z,14Z)+=O(5)/20:0); PA(20:4(6E,8Z,11Z,14Z)+=O(5)/20:1(11Z)); PA(20:4(6E,8Z,11Z,14Z)+=O(5)/20:2(11Z,14Z)); PA(20:4(6E,8Z,11Z,14Z)+=O(5)/20:3(5Z,8Z,11Z)); PA(20:4(6E,8Z,11Z,14Z)+=O(5)/20:3(8Z,11Z,14Z)); PA(20:4(6E,8Z,11Z,14Z)+=O(5)/20:4(5Z,8Z,11Z,14Z)); PA(20:4(6E,8Z,11Z,14Z)+=O(5)/20:4(8Z,11Z,14Z,17Z)); PA(20:4(6E,8Z,11Z,14Z)+=O(5)/20:5(5Z,8Z,11Z,14Z,17Z)); PA(20:4(6E,8Z,11Z,14Z)+=O(5)/21:0); PA(20:4(6E,8Z,11Z,14Z)+=O(5)/22:0); PA(20:4(6E,8Z,11Z,14Z)+=O(5)/22:1(13Z)); PA(20:4(6E,8Z,11Z,14Z)+=O(5)/22:2(13Z,16Z)); PA(20:4(6E,8Z,11Z,14Z)+=O(5)/22:4(7Z,10Z,13Z,16Z)); PA(20:4(6E,8Z,11Z,14Z)+=O(5)/22:5(4Z,7Z,10Z,13Z,16Z)); PA(20:4(6E,8Z,11Z,14Z)+=O(5)/22:5(7Z,10Z,13Z,16Z,19Z)); PA(20:4(6E,8Z,11Z,14Z)+=O(5)/22:6(4Z,7Z,10Z,13Z,16Z,19Z)); PA(20:4(6E,8Z,11Z,14Z)+=O(5)/24:0); PA(20:4(6E,8Z,11Z,14Z)+=O(5)/24:1(15Z)); PA(20:4(6E,8Z,11Z,14Z)+=O(5)/2:0); PA(20:4(6E,8Z,11Z,14Z)+=O(5)/8:0); PA(20:4(6E,8Z,11Z,14Z)+=O(5)/a-13:0); PA(20:4(6E,8Z,11Z,14Z)+=O(5)/a-15:0); PA(20:4(6E,8Z,11Z,14Z)+=O(5)/a-17:0); PA(20:4(6E,8Z,11Z,14Z)+=O(5)/a-21:0); PA(20:4(6E,8Z,11Z,14Z)+=O(5)/a-25:0); PA(20:4(6E,8Z,11Z,14Z)+=O(5)/i-12:0); PA(20:4(6E,8Z,11Z,14Z)+=O(5)/i-13:0); PA(20:4(6E,8Z,11Z,14Z)+=O(5)/i-14:0); PA(20:4(6E,8Z,11Z,14Z)+=O(5)/i-15:0); PA(20:4(6E,8Z,11Z,14Z)+=O(5)/i-16:0); PA(20:4(6E,8Z,11Z,14Z)+=O(5)/i-17:0); PA(20:4(6E,8Z,11Z,14Z)+=O(5)/i-18:0); PA(20:4(6E,8Z,11Z,14Z)+=O(5)/i-19:0); PA(20:4(6E,8Z,11Z,14Z)+=O(5)/i-20:0); PA(20:4(6E,8Z,11Z,14Z)+=O(5)/i-21:0); PA(20:4(6E,8Z,11Z,14Z)+=O(5)/i-22:0); PA(20:4(6E,8Z,11Z,14Z)+=O(5)/i-24:0); PA(20:4(6E,8Z,11Z,14Z)+=O(5)/P-16:0); PA(20:4(6E,8Z,11Z,14Z)-OH(5S)/10:0); PA(20:4(6E,8Z,11Z,14Z)-OH(5S)/12:0); PA(20:4(6E,8Z,11Z,14Z)-OH(5S)/13:0); PA(20:4(6E,8Z,11Z,14Z)-OH(5S)/14:0); PA(20:4(6E,8Z,11Z,14Z)-OH(5S)/14:1(9Z)); PA(20:4(6E,8Z,11Z,14Z)-OH(5S)/15:0); PA(20:4(6E,8Z,11Z,14Z)-OH(5S)/16:0); PA(20:4(6E,8Z,11Z,14Z)-OH(5S)/16:1(9Z)); PA(20:4(6E,8Z,11Z,14Z)-OH(5S)/17:0); PA(20:4(6E,8Z,11Z,14Z)-OH(5S)/18:0); PA(20:4(6E,8Z,11Z,14Z)-OH(5S)/18:1(11Z)); PA(20:4(6E,8Z,11Z,14Z)-OH(5S)/18:1(9Z)); PA(20:4(6E,8Z,11Z,14Z)-OH(5S)/18:2(9Z,11Z)); PA(20:4(6E,8Z,11Z,14Z)-OH(5S)/18:2(9Z,12Z)); PA(20:4(6E,8Z,11Z,14Z)-OH(5S)/18:3(6Z,9Z,12Z)); PA(20:4(6E,8Z,11Z,14Z)-OH(5S)/18:3(9Z,12Z,15Z)); PA(20:4(6E,8Z,11Z,14Z)-OH(5S)/18:4(6Z,9Z,12Z,15Z)); PA(20:4(6E,8Z,11Z,14Z)-OH(5S)/19:0); PA(20:4(6E,8Z,11Z,14Z)-OH(5S)/19:2(10Z,13Z)); PA(20:4(6E,8Z,11Z,14Z)-OH(5S)/20:0); PA(20:4(6E,8Z,11Z,14Z)-OH(5S)/20:1(11Z)); PA(20:4(6E,8Z,11Z,14Z)-OH(5S)/20:2(11Z,14Z)); PA(20:4(6E,8Z,11Z,14Z)-OH(5S)/20:3(5Z,8Z,11Z)); PA(20:4(6E,8Z,11Z,14Z)-OH(5S)/20:3(8Z,11Z,14Z)); PA(20:4(6E,8Z,11Z,14Z)-OH(5S)/20:4(5Z,8Z,11Z,14Z)); PA(20:4(6E,8Z,11Z,14Z)-OH(5S)/20:4(8Z,11Z,14Z,17Z)); PA(20:4(6E,8Z,11Z,14Z)-OH(5S)/20:5(5Z,8Z,11Z,14Z,17Z)); PA(20:4(6E,8Z,11Z,14Z)-OH(5S)/21:0); PA(20:4(6E,8Z,11Z,14Z)-OH(5S)/22:0); PA(20:4(6E,8Z,11Z,14Z)-OH(5S)/22:1(13Z)); PA(20:4(6E,8Z,11Z,14Z)-OH(5S)/22:2(13Z,16Z)); PA(20:4(6E,8Z,11Z,14Z)-OH(5S)/22:4(7Z,10Z,13Z,16Z)); PA(20:4(6E,8Z,11Z,14Z)-OH(5S)/22:5(4Z,7Z,10Z,13Z,16Z)); PA(20:4(6E,8Z,11Z,14Z)-OH(5S)/22:5(7Z,10Z,13Z,16Z,19Z)); PA(20:4(6E,8Z,11Z,14Z)-OH(5S)/22:6(4Z,7Z,10Z,13Z,16Z,19Z)); PA(20:4(6E,8Z,11Z,14Z)-OH(5S)/24:0); PA(20:4(6E,8Z,11Z,14Z)-OH(5S)/24:1(15Z)); PA(20:4(6E,8Z,11Z,14Z)-OH(5S)/2:0); PA(20:4(6E,8Z,11Z,14Z)-OH(5S)/8:0); PA(20:4(6E,8Z,11Z,14Z)-OH(5S)/a-13:0); PA(20:4(6E,8Z,11Z,14Z)-OH(5S)/a-15:0); PA(20:4(6E,8Z,11Z,14Z)-OH(5S)/a-17:0); PA(20:4(6E,8Z,11Z,14Z)-OH(5S)/a-21:0); PA(20:4(6E,8Z,11Z,14Z)-OH(5S)/a-25:0); PA(20:4(6E,8Z,11Z,14Z)-OH(5S)/i-12:0); PA(20:4(6E,8Z,11Z,14Z)-OH(5S)/i-13:0); PA(20:4(6E,8Z,11Z,14Z)-OH(5S)/i-14:0); PA(20:4(6E,8Z,11Z,14Z)-OH(5S)/i-15:0); PA(20:4(6E,8Z,11Z,14Z)-OH(5S)/i-16:0); PA(20:4(6E,8Z,11Z,14Z)-OH(5S)/i-17:0); PA(20:4(6E,8Z,11Z,14Z)-OH(5S)/i-18:0); PA(20:4(6E,8Z,11Z,14Z)-OH(5S)/i-19:0); PA(20:4(6E,8Z,11Z,14Z)-OH(5S)/i-20:0); PA(20:4(6E,8Z,11Z,14Z)-OH(5S)/i-21:0); PA(20:4(6E,8Z,11Z,14Z)-OH(5S)/i-22:0); PA(20:4(6E,8Z,11Z,14Z)-OH(5S)/i-24:0); PA(20:4(6E,8Z,11Z,14Z)-OH(5S)/P-16:0); PA(20:4(6Z,8E,10E,14Z)-2OH(5S,12R)/10:0); PA(20:4(6Z,8E,10E,14Z)-2OH(5S,12R)/12:0); PA(20:4(6Z,8E,10E,14Z)-2OH(5S,12R)/13:0); PA(20:4(6Z,8E,10E,14Z)-2OH(5S,12R)/14:0); PA(20:4(6Z,8E,10E,14Z)-2OH(5S,12R)/14:1(9Z)); PA(20:4(6Z,8E,10E,14Z)-2OH(5S,12R)/15:0); PA(20:4(6Z,8E,10E,14Z)-2OH(5S,12R)/16:0); PA(20:4(6Z,8E,10E,14Z)-2OH(5S,12R)/16:1(9Z)); PA(20:4(6Z,8E,10E,14Z)-2OH(5S,12R)/17:0); PA(20:4(6Z,8E,10E,14Z)-2OH(5S,12R)/18:0); PA(20:4(6Z,8E,10E,14Z)-2OH(5S,12R)/18:1(11Z)); PA(20:4(6Z,8E,10E,14Z)-2OH(5S,12R)/18:1(9Z)); PA(20:4(6Z,8E,10E,14Z)-2OH(5S,12R)/18:2(9Z,11Z)); PA(20:4(6Z,8E,10E,14Z)-2OH(5S,12R)/18:2(9Z,12Z)); PA(20:4(6Z,8E,10E,14Z)-2OH(5S,12R)/18:3(6Z,9Z,12Z)); PA(20:4(6Z,8E,10E,14Z)-2OH(5S,12R)/18:3(9Z,12Z,15Z)); PA(20:4(6Z,8E,10E,14Z)-2OH(5S,12R)/18:4(6Z,9Z,12Z,15Z)); PA(20:4(6Z,8E,10E,14Z)-2OH(5S,12R)/19:0); PA(20:4(6Z,8E,10E,14Z)-2OH(5S,12R)/19:2(10Z,13Z)); PA(20:4(6Z,8E,10E,14Z)-2OH(5S,12R)/20:0); PA(20:4(6Z,8E,10E,14Z)-2OH(5S,12R)/20:1(11Z)); PA(20:4(6Z,8E,10E,14Z)-2OH(5S,12R)/20:2(11Z,14Z)); PA(20:4(6Z,8E,10E,14Z)-2OH(5S,12R)/20:3(5Z,8Z,11Z)); PA(20:4(6Z,8E,10E,14Z)-2OH(5S,12R)/20:3(8Z,11Z,14Z)); PA(20:4(6Z,8E,10E,14Z)-2OH(5S,12R)/20:4(5Z,8Z,11Z,14Z)); PA(20:4(6Z,8E,10E,14Z)-2OH(5S,12R)/20:4(8Z,11Z,14Z,17Z)); PA(20:4(6Z,8E,10E,14Z)-2OH(5S,12R)/20:5(5Z,8Z,11Z,14Z,17Z)); PA(20:4(6Z,8E,10E,14Z)-2OH(5S,12R)/21:0); PA(20:4(6Z,8E,10E,14Z)-2OH(5S,12R)/22:0); PA(20:4(6Z,8E,10E,14Z)-2OH(5S,12R)/22:1(13Z)); PA(20:4(6Z,8E,10E,14Z)-2OH(5S,12R)/22:2(13Z,16Z)); PA(20:4(6Z,8E,10E,14Z)-2OH(5S,12R)/22:4(7Z,10Z,13Z,16Z)); PA(20:4(6Z,8E,10E,14Z)-2OH(5S,12R)/22:5(4Z,7Z,10Z,13Z,16Z)); PA(20:4(6Z,8E,10E,14Z)-2OH(5S,12R)/22:5(7Z,10Z,13Z,16Z,19Z)); PA(20:4(6Z,8E,10E,14Z)-2OH(5S,12R)/22:6(4Z,7Z,10Z,13Z,16Z,19Z)); PA(20:4(6Z,8E,10E,14Z)-2OH(5S,12R)/24:0); PA(20:4(6Z,8E,10E,14Z)-2OH(5S,12R)/24:1(15Z)); PA(20:4(6Z,8E,10E,14Z)-2OH(5S,12R)/2:0); PA(20:4(6Z,8E,10E,14Z)-2OH(5S,12R)/8:0); PA(20:4(6Z,8E,10E,14Z)-2OH(5S,12R)/a-13:0); PA(20:4(6Z,8E,10E,14Z)-2OH(5S,12R)/a-15:0); PA(20:4(6Z,8E,10E,14Z)-2OH(5S,12R)/a-17:0); PA(20:4(6Z,8E,10E,14Z)-2OH(5S,12R)/a-21:0); PA(20:4(6Z,8E,10E,14Z)-2OH(5S,12R)/a-25:0); PA(20:4(6Z,8E,10E,14Z)-2OH(5S,12R)/i-12:0); PA(20:4(6Z,8E,10E,14Z)-2OH(5S,12R)/i-13:0); PA(20:4(6Z,8E,10E,14Z)-2OH(5S,12R)/i-14:0); PA(20:4(6Z,8E,10E,14Z)-2OH(5S,12R)/i-15:0); PA(20:4(6Z,8E,10E,14Z)-2OH(5S,12R)/i-16:0); PA(20:4(6Z,8E,10E,14Z)-2OH(5S,12R)/i-17:0); PA(20:4(6Z,8E,10E,14Z)-2OH(5S,12R)/i-18:0); PA(20:4(6Z,8E,10E,14Z)-2OH(5S,12R)/i-19:0); PA(20:4(6Z,8E,10E,14Z)-2OH(5S,12R)/i-20:0); PA(20:4(6Z,8E,10E,14Z)-2OH(5S,12R)/i-21:0); PA(20:4(6Z,8E,10E,14Z)-2OH(5S,12R)/i-22:0); PA(20:4(6Z,8E,10E,14Z)-2OH(5S,12R)/i-24:0); PA(20:4(6Z,8E,10E,14Z)-2OH(5S,12R)/P-16:0); PA(20:4(7E,9E,11Z,13E)-3OH(5S,6R,15S)/10:0); PA(20:4(7E,9E,11Z,13E)-3OH(5S,6R,15S)/12:0); PA(20:4(7E,9E,11Z,13E)-3OH(5S,6R,15S)/13:0); PA(20:4(7E,9E,11Z,13E)-3OH(5S,6R,15S)/14:0); PA(20:4(7E,9E,11Z,13E)-3OH(5S,6R,15S)/14:1(9Z)); PA(20:4(7E,9E,11Z,13E)-3OH(5S,6R,15S)/15:0); PA(20:4(7E,9E,11Z,13E)-3OH(5S,6R,15S)/16:0); PA(20:4(7E,9E,11Z,13E)-3OH(5S,6R,15S)/16:1(9Z)); PA(20:4(7E,9E,11Z,13E)-3OH(5S,6R,15S)/17:0); PA(20:4(7E,9E,11Z,13E)-3OH(5S,6R,15S)/18:0); PA(20:4(7E,9E,11Z,13E)-3OH(5S,6R,15S)/18:1(11Z)); PA(20:4(7E,9E,11Z,13E)-3OH(5S,6R,15S)/18:1(9Z)); PA(20:4(7E,9E,11Z,13E)-3OH(5S,6R,15S)/18:2(9Z,11Z)); PA(20:4(7E,9E,11Z,13E)-3OH(5S,6R,15S)/18:2(9Z,12Z)); PA(20:4(7E,9E,11Z,13E)-3OH(5S,6R,15S)/18:3(6Z,9Z,12Z)); PA(20:4(7E,9E,11Z,13E)-3OH(5S,6R,15S)/18:3(9Z,12Z,15Z)); PA(20:4(7E,9E,11Z,13E)-3OH(5S,6R,15S)/18:4(6Z,9Z,12Z,15Z)); PA(20:4(7E,9E,11Z,13E)-3OH(5S,6R,15S)/19:0); PA(20:4(7E,9E,11Z,13E)-3OH(5S,6R,15S)/19:2(10Z,13Z)); PA(20:4(7E,9E,11Z,13E)-3OH(5S,6R,15S)/20:0); PA(20:4(7E,9E,11Z,13E)-3OH(5S,6R,15S)/20:1(11Z)); PA(20:4(7E,9E,11Z,13E)-3OH(5S,6R,15S)/20:2(11Z,14Z)); PA(20:4(7E,9E,11Z,13E)-3OH(5S,6R,15S)/20:3(5Z,8Z,11Z)); PA(20:4(7E,9E,11Z,13E)-3OH(5S,6R,15S)/20:3(8Z,11Z,14Z)); PA(20:4(7E,9E,11Z,13E)-3OH(5S,6R,15S)/20:4(5Z,8Z,11Z,14Z)); PA(20:4(7E,9E,11Z,13E)-3OH(5S,6R,15S)/20:4(8Z,11Z,14Z,17Z)); PA(20:4(7E,9E,11Z,13E)-3OH(5S,6R,15S)/20:5(5Z,8Z,11Z,14Z,17Z)); PA(20:4(7E,9E,11Z,13E)-3OH(5S,6R,15S)/21:0); PA(20:4(7E,9E,11Z,13E)-3OH(5S,6R,15S)/22:0); PA(20:4(7E,9E,11Z,13E)-3OH(5S,6R,15S)/22:1(13Z)); PA(20:4(7E,9E,11Z,13E)-3OH(5S,6R,15S)/22:2(13Z,16Z)); PA(20:4(7E,9E,11Z,13E)-3OH(5S,6R,15S)/22:4(7Z,10Z,13Z,16Z)); PA(20:4(7E,9E,11Z,13E)-3OH(5S,6R,15S)/22:5(4Z,7Z,10Z,13Z,16Z)); PA(20:4(7E,9E,11Z,13E)-3OH(5S,6R,15S)/22:5(7Z,10Z,13Z,16Z,19Z)); PA(20:4(7E,9E,11Z,13E)-3OH(5S,6R,15S)/22:6(4Z,7Z,10Z,13Z,16Z,19Z)); PA(20:4(7E,9E,11Z,13E)-3OH(5S,6R,15S)/24:0); PA(20:4(7E,9E,11Z,13E)-3OH(5S,6R,15S)/24:1(15Z)); PA(20:4(7E,9E,11Z,13E)-3OH(5S,6R,15S)/2:0); PA(20:4(7E,9E,11Z,13E)-3OH(5S,6R,15S)/8:0); PA(20:4(7E,9E,11Z,13E)-3OH(5S,6R,15S)/a-13:0); PA(20:4(7E,9E,11Z,13E)-3OH(5S,6R,15S)/a-15:0); PA(20:4(7E,9E,11Z,13E)-3OH(5S,6R,15S)/a-17:0); PA(20:4(7E,9E,11Z,13E)-3OH(5S,6R,15S)/a-21:0); PA(20:4(7E,9E,11Z,13E)-3OH(5S,6R,15S)/a-25:0); PA(20:4(7E,9E,11Z,13E)-3OH(5S,6R,15S)/i-12:0); PA(20:4(7E,9E,11Z,13E)-3OH(5S,6R,15S)/i-13:0); PA(20:4(7E,9E,11Z,13E)-3OH(5S,6R,15S)/i-14:0); PA(20:4(7E,9E,11Z,13E)-3OH(5S,6R,15S)/i-15:0); PA(20:4(7E,9E,11Z,13E)-3OH(5S,6R,15S)/i-16:0); PA(20:4(7E,9E,11Z,13E)-3OH(5S,6R,15S)/i-17:0); PA(20:4(7E,9E,11Z,13E)-3OH(5S,6R,15S)/i-18:0); PA(20:4(7E,9E,11Z,13E)-3OH(5S,6R,15S)/i-19:0); PA(20:4(7E,9E,11Z,13E)-3OH(5S,6R,15S)/i-20:0); PA(20:4(7E,9E,11Z,13E)-3OH(5S,6R,15S)/i-21:0); PA(20:4(7E,9E,11Z,13E)-3OH(5S,6R,15S)/i-22:0); PA(20:4(7E,9E,11Z,13E)-3OH(5S,6R,15S)/i-24:0); PA(20:4(7E,9E,11Z,13E)-3OH(5S,6R,15S)/P-16:0); PA(20:4(8Z,11Z,14Z,17Z)-2OH(5S,6R)/10:0); PA(20:4(8Z,11Z,14Z,17Z)-2OH(5S,6R)/12:0); PA(20:4(8Z,11Z,14Z,17Z)-2OH(5S,6R)/13:0); PA(20:4(8Z,11Z,14Z,17Z)-2OH(5S,6R)/14:0); PA(20:4(8Z,11Z,14Z,17Z)-2OH(5S,6R)/14:1(9Z)); PA(20:4(8Z,11Z,14Z,17Z)-2OH(5S,6R)/15:0); PA(20:4(8Z,11Z,14Z,17Z)-2OH(5S,6R)/16:0); PA(20:4(8Z,11Z,14Z,17Z)-2OH(5S,6R)/16:1(9Z)); PA(20:4(8Z,11Z,14Z,17Z)-2OH(5S,6R)/17:0); PA(20:4(8Z,11Z,14Z,17Z)-2OH(5S,6R)/18:0); PA(20:4(8Z,11Z,14Z,17Z)-2OH(5S,6R)/18:1(11Z)); PA(20:4(8Z,11Z,14Z,17Z)-2OH(5S,6R)/18:1(9Z)); PA(20:4(8Z,11Z,14Z,17Z)-2OH(5S,6R)/18:2(9Z,11Z)); PA(20:4(8Z,11Z,14Z,17Z)-2OH(5S,6R)/18:2(9Z,12Z)); PA(20:4(8Z,11Z,14Z,17Z)-2OH(5S,6R)/18:3(6Z,9Z,12Z)); PA(20:4(8Z,11Z,14Z,17Z)-2OH(5S,6R)/18:3(9Z,12Z,15Z)); PA(20:4(8Z,11Z,14Z,17Z)-2OH(5S,6R)/18:4(6Z,9Z,12Z,15Z)); PA(20:4(8Z,11Z,14Z,17Z)-2OH(5S,6R)/19:0); PA(20:4(8Z,11Z,14Z,17Z)-2OH(5S,6R)/19:2(10Z,13Z)); PA(20:4(8Z,11Z,14Z,17Z)-2OH(5S,6R)/20:0); PA(20:4(8Z,11Z,14Z,17Z)-2OH(5S,6R)/20:1(11Z)); PA(20:4(8Z,11Z,14Z,17Z)-2OH(5S,6R)/20:2(11Z,14Z)); PA(20:4(8Z,11Z,14Z,17Z)-2OH(5S,6R)/20:3(5Z,8Z,11Z)); PA(20:4(8Z,11Z,14Z,17Z)-2OH(5S,6R)/20:3(8Z,11Z,14Z)); PA(20:4(8Z,11Z,14Z,17Z)-2OH(5S,6R)/20:4(5Z,8Z,11Z,14Z)); PA(20:4(8Z,11Z,14Z,17Z)-2OH(5S,6R)/20:4(8Z,11Z,14Z,17Z)); PA(20:4(8Z,11Z,14Z,17Z)-2OH(5S,6R)/20:5(5Z,8Z,11Z,14Z,17Z)); PA(20:4(8Z,11Z,14Z,17Z)-2OH(5S,6R)/21:0); PA(20:4(8Z,11Z,14Z,17Z)-2OH(5S,6R)/22:0); PA(20:4(8Z,11Z,14Z,17Z)-2OH(5S,6R)/22:1(13Z)); PA(20:4(8Z,11Z,14Z,17Z)-2OH(5S,6R)/22:2(13Z,16Z)); PA(20:4(8Z,11Z,14Z,17Z)-2OH(5S,6R)/22:4(7Z,10Z,13Z,16Z)); PA(20:4(8Z,11Z,14Z,17Z)-2OH(5S,6R)/22:5(4Z,7Z,10Z,13Z,16Z)); PA(20:4(8Z,11Z,14Z,17Z)-2OH(5S,6R)/22:5(7Z,10Z,13Z,16Z,19Z)); PA(20:4(8Z,11Z,14Z,17Z)-2OH(5S,6R)/22:6(4Z,7Z,10Z,13Z,16Z,19Z)); PA(20:4(8Z,11Z,14Z,17Z)-2OH(5S,6R)/24:0); PA(20:4(8Z,11Z,14Z,17Z)-2OH(5S,6R)/24:1(15Z)); PA(20:4(8Z,11Z,14Z,17Z)-2OH(5S,6R)/2:0); PA(20:4(8Z,11Z,14Z,17Z)-2OH(5S,6R)/8:0); PA(20:4(8Z,11Z,14Z,17Z)-2OH(5S,6R)/a-13:0); PA(20:4(8Z,11Z,14Z,17Z)-2OH(5S,6R)/a-15:0); PA(20:4(8Z,11Z,14Z,17Z)-2OH(5S,6R)/a-17:0); PA(20:4(8Z,11Z,14Z,17Z)-2OH(5S,6R)/a-21:0); PA(20:4(8Z,11Z,14Z,17Z)-2OH(5S,6R)/a-25:0); PA(20:4(8Z,11Z,14Z,17Z)-2OH(5S,6R)/i-12:0); PA(20:4(8Z,11Z,14Z,17Z)-2OH(5S,6R)/i-13:0); PA(20:4(8Z,11Z,14Z,17Z)-2OH(5S,6R)/i-14:0); PA(20:4(8Z,11Z,14Z,17Z)-2OH(5S,6R)/i-15:0); PA(20:4(8Z,11Z,14Z,17Z)-2OH(5S,6R)/i-16:0); PA(20:4(8Z,11Z,14Z,17Z)-2OH(5S,6R)/i-17:0); PA(20:4(8Z,11Z,14Z,17Z)-2OH(5S,6R)/i-18:0); PA(20:4(8Z,11Z,14Z,17Z)-2OH(5S,6R)/i-19:0); PA(20:4(8Z,11Z,14Z,17Z)-2OH(5S,6R)/i-20:0); PA(20:4(8Z,11Z,14Z,17Z)-2OH(5S,6R)/i-21:0); PA(20:4(8Z,11Z,14Z,17Z)-2OH(5S,6R)/i-22:0); PA(20:4(8Z,11Z,14Z,17Z)-2OH(5S,6R)/i-24:0); PA(20:4(8Z,11Z,14Z,17Z)-2OH(5S,6R)/P-16:0); PA(20:4(8Z,11Z,14Z,17Z)/14:0); PA(20:4(8Z,11Z,14Z,17Z)/14:1(9Z)); PA(20:4(8Z,11Z,14Z,17Z)/15:0); PA(20:4(8Z,11Z,14Z,17Z)/16:0); PA(20:4(8Z,11Z,14Z,17Z)/16:1(9Z)); PA(20:4(8Z,11Z,14Z,17Z)/18:0); PA(20:4(8Z,11Z,14Z,17Z)/18:1(11Z)); PA(20:4(8Z,11Z,14Z,17Z)/18:1(12Z)-2OH(9,10)); PA(20:4(8Z,11Z,14Z,17Z)/18:1(12Z)-O(9S,10R)); PA(20:4(8Z,11Z,14Z,17Z)/18:1(9Z)); PA(20:4(8Z,11Z,14Z,17Z)/18:1(9Z)-O(12,13)); PA(20:4(8Z,11Z,14Z,17Z)/18:2(10E,12Z)+=O(9)); PA(20:4(8Z,11Z,14Z,17Z)/18:2(9Z,11E)+=O(13)); PA(20:4(8Z,11Z,14Z,17Z)/18:2(9Z,12Z)); PA(20:4(8Z,11Z,14Z,17Z)/18:3(10,12,15)-OH(9)); PA(20:4(8Z,11Z,14Z,17Z)/18:3(6Z,9Z,12Z)); PA(20:4(8Z,11Z,14Z,17Z)/18:3(9,11,15)-OH(13)); PA(20:4(8Z,11Z,14Z,17Z)/18:3(9Z,12Z,15Z)); PA(20:4(8Z,11Z,14Z,17Z)/18:4(6Z,9Z,12Z,15Z)); PA(20:4(8Z,11Z,14Z,17Z)/20:0); PA(20:4(8Z,11Z,14Z,17Z)/20:1(11Z)); PA(20:4(8Z,11Z,14Z,17Z)/20:2(11Z,14Z)); PA(20:4(8Z,11Z,14Z,17Z)/20:3(5Z,11Z,14Z)-O(8,9)); PA(20:4(8Z,11Z,14Z,17Z)/20:3(5Z,8Z,11Z)); PA(20:4(8Z,11Z,14Z,17Z)/20:3(5Z,8Z,11Z)-O(14R,15S)); PA(20:4(8Z,11Z,14Z,17Z)/20:3(5Z,8Z,14Z)-O(11S,12R)); PA(20:4(8Z,11Z,14Z,17Z)/20:3(6,8,11)-OH(5)); PA(20:4(8Z,11Z,14Z,17Z)/20:3(8Z,11Z,14Z)); PA(20:4(8Z,11Z,14Z,17Z)/20:3(8Z,11Z,14Z)-2OH(5,6)); PA(20:4(8Z,11Z,14Z,17Z)/20:3(8Z,11Z,14Z)-O(5,6)); PA(20:4(8Z,11Z,14Z,17Z)/20:4(5E,8Z,12Z,14Z)-OH(11R)); PA(20:4(8Z,11Z,14Z,17Z)/20:4(5Z,7E,11Z,14Z)-OH(9)); PA(20:4(8Z,11Z,14Z,17Z)/20:4(5Z,8Z,10E,14Z)-OH(12S)); PA(20:4(8Z,11Z,14Z,17Z)/20:4(5Z,8Z,11Z,13E)+=O(15)); PA(20:4(8Z,11Z,14Z,17Z)/20:4(5Z,8Z,11Z,13E)-OH(15S)); PA(20:4(8Z,11Z,14Z,17Z)/20:4(5Z,8Z,11Z,14Z)); PA(20:4(8Z,11Z,14Z,17Z)/20:4(5Z,8Z,11Z,14Z)-OH(16R)); PA(20:4(8Z,11Z,14Z,17Z)/20:4(5Z,8Z,11Z,14Z)-OH(17)); PA(20:4(8Z,11Z,14Z,17Z)/20:4(5Z,8Z,11Z,14Z)-OH(18R)); PA(20:4(8Z,11Z,14Z,17Z)/20:4(5Z,8Z,11Z,14Z)-OH(19S)); PA(20:4(8Z,11Z,14Z,17Z)/20:4(5Z,8Z,11Z,14Z)-OH(20)); PA(20:4(8Z,11Z,14Z,17Z)/20:4(6E,8Z,11Z,13E)-2OH(5S,15S)); PA(20:4(8Z,11Z,14Z,17Z)/20:4(6E,8Z,11Z,14Z)+=O(5)); PA(20:4(8Z,11Z,14Z,17Z)/20:4(6E,8Z,11Z,14Z)-OH(5S)); PA(20:4(8Z,11Z,14Z,17Z)/20:4(6Z,8E,10E,14Z)-2OH(5S,12R)); PA(20:4(8Z,11Z,14Z,17Z)/20:4(7E,9E,11Z,13E)-3OH(5S,6R,15S)); PA(20:4(8Z,11Z,14Z,17Z)/20:4(8Z,11Z,14Z,17Z)); PA(20:4(8Z,11Z,14Z,17Z)/20:4(8Z,11Z,14Z,17Z)-2OH(5S,6R)); PA(20:4(8Z,11Z,14Z,17Z)/20:5(5Z,8Z,10E,14Z,17Z)-OH(12)); PA(20:4(8Z,11Z,14Z,17Z)/20:5(5Z,8Z,11Z,14Z,16E)-OH(18)); PA(20:4(8Z,11Z,14Z,17Z)/20:5(5Z,8Z,11Z,14Z,16E)-OH(18R)); PA(20:4(8Z,11Z,14Z,17Z)/20:5(5Z,8Z,11Z,14Z,17Z)); PA(20:4(8Z,11Z,14Z,17Z)/20:5(6E,8Z,11Z,14Z,17Z)-OH(5)); PA(20:4(8Z,11Z,14Z,17Z)/20:5(7Z,9Z,11E,13E,17Z)-3OH(5,6,15)); PA(20:4(8Z,11Z,14Z,17Z)/22:0); PA(20:4(8Z,11Z,14Z,17Z)/22:1(13Z)); PA(20:4(8Z,11Z,14Z,17Z)/22:2(13Z,16Z)); PA(20:4(8Z,11Z,14Z,17Z)/22:4(7Z,10Z,13Z,16Z)); PA(20:4(8Z,11Z,14Z,17Z)/22:5(4Z,7Z,10Z,13Z,16Z)); PA(20:4(8Z,11Z,14Z,17Z)/22:5(4Z,7Z,10Z,13Z,19Z)-O(16,17)); PA(20:4(8Z,11Z,14Z,17Z)/22:5(7Z,10Z,13Z,16Z,19Z)); PA(20:4(8Z,11Z,14Z,17Z)/22:6(4Z,7Z,10Z,12E,16Z,19Z)-OH(14)); PA(20:4(8Z,11Z,14Z,17Z)/22:6(4Z,7Z,10Z,13E,15E,19Z)-OH(17)); PA(20:4(8Z,11Z,14Z,17Z)/22:6(4Z,7Z,10Z,13Z,16Z,19Z)); PA(20:4(8Z,11Z,14Z,17Z)/22:6(4Z,7Z,11E,13Z,15E,19Z)-2OH(10S,17)); PA(20:4(8Z,11Z,14Z,17Z)/22:6(4Z,8Z,10Z,13Z,16Z,19Z)-OH(7)); PA(20:4(8Z,11Z,14Z,17Z)/22:6(5Z,7Z,10Z,13Z,16Z,19Z)-OH(4)); PA(20:4(8Z,11Z,14Z,17Z)/22:6(5Z,8E,10Z,13Z,15E,19Z)-2OH(7S, 17S)); PA(20:4(8Z,11Z,14Z,17Z)/24:0); PA(20:4(8Z,11Z,14Z,17Z)/24:1(15Z)); PA(20:4(8Z,11Z,14Z,17Z)/5-iso PGF2VI); PA(20:4(8Z,11Z,14Z,17Z)/6 keto-PGF1alpha); PA(20:4(8Z,11Z,14Z,17Z)/LTE4); PA(20:4(8Z,11Z,14Z,17Z)/PGD1); PA(20:4(8Z,11Z,14Z,17Z)/PGD2); PA(20:4(8Z,11Z,14Z,17Z)/PGE1); PA(20:4(8Z,11Z,14Z,17Z)/PGE2); PA(20:4(8Z,11Z,14Z,17Z)/PGF1alpha); PA(20:4(8Z,11Z,14Z,17Z)/PGF2alpha); PA(20:4(8Z,11Z,14Z,17Z)/PGJ2); PA(20:4(8Z,11Z,14Z,17Z)/TXB2); PA(20:5(5Z,8Z,10E,14Z,17Z)-OH(12)/10:0); PA(20:5(5Z,8Z,10E,14Z,17Z)-OH(12)/12:0); PA(20:5(5Z,8Z,10E,14Z,17Z)-OH(12)/13:0); PA(20:5(5Z,8Z,10E,14Z,17Z)-OH(12)/14:0); PA(20:5(5Z,8Z,10E,14Z,17Z)-OH(12)/14:1(9Z)); PA(20:5(5Z,8Z,10E,14Z,17Z)-OH(12)/15:0); PA(20:5(5Z,8Z,10E,14Z,17Z)-OH(12)/16:0); PA(20:5(5Z,8Z,10E,14Z,17Z)-OH(12)/16:1(9Z)); PA(20:5(5Z,8Z,10E,14Z,17Z)-OH(12)/17:0); PA(20:5(5Z,8Z,10E,14Z,17Z)-OH(12)/18:0); PA(20:5(5Z,8Z,10E,14Z,17Z)-OH(12)/18:1(11Z)); PA(20:5(5Z,8Z,10E,14Z,17Z)-OH(12)/18:1(9Z)); PA(20:5(5Z,8Z,10E,14Z,17Z)-OH(12)/18:2(9Z,11Z)); PA(20:5(5Z,8Z,10E,14Z,17Z)-OH(12)/18:2(9Z,12Z)); PA(20:5(5Z,8Z,10E,14Z,17Z)-OH(12)/18:3(6Z,9Z,12Z)); PA(20:5(5Z,8Z,10E,14Z,17Z)-OH(12)/18:3(9Z,12Z,15Z)); PA(20:5(5Z,8Z,10E,14Z,17Z)-OH(12)/18:4(6Z,9Z,12Z,15Z)); PA(20:5(5Z,8Z,10E,14Z,17Z)-OH(12)/19:0); PA(20:5(5Z,8Z,10E,14Z,17Z)-OH(12)/19:2(10Z,13Z)); PA(20:5(5Z,8Z,10E,14Z,17Z)-OH(12)/20:0); PA(20:5(5Z,8Z,10E,14Z,17Z)-OH(12)/20:1(11Z)); PA(20:5(5Z,8Z,10E,14Z,17Z)-OH(12)/20:2(11Z,14Z)); PA(20:5(5Z,8Z,10E,14Z,17Z)-OH(12)/20:3(5Z,8Z,11Z)); PA(20:5(5Z,8Z,10E,14Z,17Z)-OH(12)/20:3(8Z,11Z,14Z)); PA(20:5(5Z,8Z,10E,14Z,17Z)-OH(12)/20:4(5Z,8Z,11Z,14Z)); PA(20:5(5Z,8Z,10E,14Z,17Z)-OH(12)/20:4(8Z,11Z,14Z,17Z)); PA(20:5(5Z,8Z,10E,14Z,17Z)-OH(12)/20:5(5Z,8Z,11Z,14Z,17Z)); PA(20:5(5Z,8Z,10E,14Z,17Z)-OH(12)/21:0); PA(20:5(5Z,8Z,10E,14Z,17Z)-OH(12)/22:0); PA(20:5(5Z,8Z,10E,14Z,17Z)-OH(12)/22:1(13Z)); PA(20:5(5Z,8Z,10E,14Z,17Z)-OH(12)/22:2(13Z,16Z)); PA(20:5(5Z,8Z,10E,14Z,17Z)-OH(12)/22:4(7Z,10Z,13Z,16Z)); PA(20:5(5Z,8Z,10E,14Z,17Z)-OH(12)/22:5(4Z,7Z,10Z,13Z,16Z)); PA(20:5(5Z,8Z,10E,14Z,17Z)-OH(12)/22:5(7Z,10Z,13Z,16Z,19Z)); PA(20:5(5Z,8Z,10E,14Z,17Z)-OH(12)/22:6(4Z,7Z,10Z,13Z,16Z,19Z)); PA(20:5(5Z,8Z,10E,14Z,17Z)-OH(12)/24:0); PA(20:5(5Z,8Z,10E,14Z,17Z)-OH(12)/24:1(15Z)); PA(20:5(5Z,8Z,10E,14Z,17Z)-OH(12)/2:0); PA(20:5(5Z,8Z,10E,14Z,17Z)-OH(12)/8:0); PA(20:5(5Z,8Z,10E,14Z,17Z)-OH(12)/a-13:0); PA(20:5(5Z,8Z,10E,14Z,17Z)-OH(12)/a-15:0); PA(20:5(5Z,8Z,10E,14Z,17Z)-OH(12)/a-17:0); PA(20:5(5Z,8Z,10E,14Z,17Z)-OH(12)/a-21:0); PA(20:5(5Z,8Z,10E,14Z,17Z)-OH(12)/a-25:0); PA(20:5(5Z,8Z,10E,14Z,17Z)-OH(12)/i-12:0); PA(20:5(5Z,8Z,10E,14Z,17Z)-OH(12)/i-13:0); PA(20:5(5Z,8Z,10E,14Z,17Z)-OH(12)/i-14:0); PA(20:5(5Z,8Z,10E,14Z,17Z)-OH(12)/i-15:0); PA(20:5(5Z,8Z,10E,14Z,17Z)-OH(12)/i-16:0); PA(20:5(5Z,8Z,10E,14Z,17Z)-OH(12)/i-17:0); PA(20:5(5Z,8Z,10E,14Z,17Z)-OH(12)/i-18:0); PA(20:5(5Z,8Z,10E,14Z,17Z)-OH(12)/i-19:0); PA(20:5(5Z,8Z,10E,14Z,17Z)-OH(12)/i-20:0); PA(20:5(5Z,8Z,10E,14Z,17Z)-OH(12)/i-21:0); PA(20:5(5Z,8Z,10E,14Z,17Z)-OH(12)/i-22:0); PA(20:5(5Z,8Z,10E,14Z,17Z)-OH(12)/i-24:0); PA(20:5(5Z,8Z,10E,14Z,17Z)-OH(12)/P-16:0); PA(20:5(5Z,8Z,11Z,14Z,16E)-OH(18)/10:0); PA(20:5(5Z,8Z,11Z,14Z,16E)-OH(18)/12:0); PA(20:5(5Z,8Z,11Z,14Z,16E)-OH(18)/13:0); PA(20:5(5Z,8Z,11Z,14Z,16E)-OH(18)/14:0); PA(20:5(5Z,8Z,11Z,14Z,16E)-OH(18)/14:1(9Z)); PA(20:5(5Z,8Z,11Z,14Z,16E)-OH(18)/15:0); PA(20:5(5Z,8Z,11Z,14Z,16E)-OH(18)/16:0); PA(20:5(5Z,8Z,11Z,14Z,16E)-OH(18)/16:1(9Z)); PA(20:5(5Z,8Z,11Z,14Z,16E)-OH(18)/17:0); PA(20:5(5Z,8Z,11Z,14Z,16E)-OH(18)/18:0); PA(20:5(5Z,8Z,11Z,14Z,16E)-OH(18)/18:1(11Z)); PA(20:5(5Z,8Z,11Z,14Z,16E)-OH(18)/18:1(9Z)); PA(20:5(5Z,8Z,11Z,14Z,16E)-OH(18)/18:2(9Z,11Z)); PA(20:5(5Z,8Z,11Z,14Z,16E)-OH(18)/18:2(9Z,12Z)); PA(20:5(5Z,8Z,11Z,14Z,16E)-OH(18)/18:3(6Z,9Z,12Z)); PA(20:5(5Z,8Z,11Z,14Z,16E)-OH(18)/18:3(9Z,12Z,15Z)); PA(20:5(5Z,8Z,11Z,14Z,16E)-OH(18)/18:4(6Z,9Z,12Z,15Z)); PA(20:5(5Z,8Z,11Z,14Z,16E)-OH(18)/19:0); PA(20:5(5Z,8Z,11Z,14Z,16E)-OH(18)/19:2(10Z,13Z)); PA(20:5(5Z,8Z,11Z,14Z,16E)-OH(18)/20:0); PA(20:5(5Z,8Z,11Z,14Z,16E)-OH(18)/20:1(11Z)); PA(20:5(5Z,8Z,11Z,14Z,16E)-OH(18)/20:2(11Z,14Z)); PA(20:5(5Z,8Z,11Z,14Z,16E)-OH(18)/20:3(5Z,8Z,11Z)); PA(20:5(5Z,8Z,11Z,14Z,16E)-OH(18)/20:3(8Z,11Z,14Z)); PA(20:5(5Z,8Z,11Z,14Z,16E)-OH(18)/20:4(5Z,8Z,11Z,14Z)); PA(20:5(5Z,8Z,11Z,14Z,16E)-OH(18)/20:4(8Z,11Z,14Z,17Z)); PA(20:5(5Z,8Z,11Z,14Z,16E)-OH(18)/20:5(5Z,8Z,11Z,14Z,17Z)); PA(20:5(5Z,8Z,11Z,14Z,16E)-OH(18)/21:0); PA(20:5(5Z,8Z,11Z,14Z,16E)-OH(18)/22:0); PA(20:5(5Z,8Z,11Z,14Z,16E)-OH(18)/22:1(13Z)); PA(20:5(5Z,8Z,11Z,14Z,16E)-OH(18)/22:2(13Z,16Z)); PA(20:5(5Z,8Z,11Z,14Z,16E)-OH(18)/22:4(7Z,10Z,13Z,16Z)); PA(20:5(5Z,8Z,11Z,14Z,16E)-OH(18)/22:5(4Z,7Z,10Z,13Z,16Z)); PA(20:5(5Z,8Z,11Z,14Z,16E)-OH(18)/22:5(7Z,10Z,13Z,16Z,19Z)); PA(20:5(5Z,8Z,11Z,14Z,16E)-OH(18)/22:6(4Z,7Z,10Z,13Z,16Z,19Z)); PA(20:5(5Z,8Z,11Z,14Z,16E)-OH(18)/24:0)

Protein: Diacylglycerol kinase delta (gene DGKD, UniProt Q16760, HMDBP00234, locus 2q37.1); also called 130 kDa diacylglycerol kinase, DAG kinase delta, DGK-delta, Diglyceride kinase delta (part 8 of 13)